ecModel_batch (SysBioChalmers/EnzymeConstrained_humanModels): genome-scale metabolic model of Homo sapiens
File ecModel_batch.mat in the GitHub repository SysBioChalmers/EnzymeConstrained_humanModels.
Integrated from HMR2 and Recon3D

The model has 47513 reactions, 17315 metabolites and 3922 genes. Metabolites by compartment: cytosol 5371, extracellular 5085, boundary 1715, mitochondria 1563, endoplasmic reticulum 1474, peroxisome 755, lysosome 606, Golgi apparatus 488, nucleus 256, inner mitochondria 2.

Subsystems (reactions, genes):
- Transport reactions: 8210, 635
- Exchange/demand reactions: 3558, 22
- Reactions with no subsystem: 3247, 3247
- Leukotriene metabolism: 2107, 220
- Arachidonic acid metabolism: 1572, 132
- Estrogen metabolism: 1533, 81
- Fatty acid oxidation: 1451, 73
- Isolated: 1442, 1059
- Fatty acid activation (cytosolic): 1286, 17
- Phenylalanine, tyrosine and tryptophan biosynthesis: 1189, 219
- Fatty acid activation (endoplasmic reticular): 1094, 11
- Drug metabolism: 1076, 62
- Metabolism of xenobiotics by cytochrome P450: 912, 114
- Purine metabolism: 621, 146
- Retinol metabolism: 599, 140
- Nucleotide metabolism: 575, 173
- Glycerophospholipid metabolism: 562, 128
- Bile acid biosynthesis: 548, 107
- Vitamin E metabolism: 520, 58
- Peptide metabolism: 484, 0
- Carnitine shuttle (cytosolic): 444, 3
- Inositol phosphate metabolism: 440, 116
- Linoleate metabolism: 438, 70
- Acyl-CoA hydrolysis: 431, 9
- Carnitine shuttle (mitochondrial): 431, 8
- Glycerolipid metabolism: 424, 77
- Pyrimidine metabolism: 408, 77
- Prostaglandin biosynthesis: 401, 52
- Miscellaneous: 385, 103
- Keratan sulfate biosynthesis: 342, 23
- Beta oxidation of even-chain fatty acids (mitochondrial): 340, 13
- Steroid metabolism: 330, 109
- Sphingolipid metabolism: 328, 145
- Arginine and proline metabolism: 326, 63
- Protein degradation: 326, 22
- Carnitine shuttle (endoplasmic reticular): 311, 7
- Eicosanoid metabolism: 302, 49
- Formation and hydrolysis of cholesterol esters: 298, 3
- Omega-3 fatty acid metabolism: 274, 54
- N-glycan metabolism: 272, 80
- Lysine metabolism: 271, 61
- Tyrosine metabolism: 249, 62
- Keratan sulfate degradation: 221, 20
- Fatty acid biosynthesis: 216, 41
- Protein modification: 211, 235
- Glycosphingolipid metabolism: 210, 93
- Valine, leucine, and isoleucine metabolism: 199, 81
- Omega-6 fatty acid metabolism: 193, 41
- Glycolysis / Gluconeogenesis: 180, 84
- Tricarboxylic acid cycle and glyoxylate/dicarboxylate metabolism: 176, 54
- Acylglycerides metabolism: 176, 41
- Glycine, serine and threonine metabolism: 174, 58
- Glycosphingolipid biosynthesis-lacto and neolacto series: 161, 28
- Xenobiotics metabolism: 159, 33
- Chondroitin / heparan sulfate biosynthesis: 152, 46
- Cholesterol metabolism: 152, 33
- Cysteine and methionine metabolism: 149, 54
- Histidine metabolism: 147, 55
- Fatty acid biosynthesis (unsaturated): 144, 15
- Starch and sucrose metabolism: 143, 33
- Pyruvate metabolism: 141, 52
- Chondroitin sulfate degradation: 141, 24
- Propanoate metabolism: 131, 60
- Folate metabolism: 125, 31
- Androgen metabolism: 125, 28
- Nicotinate and nicotinamide metabolism: 123, 49
- Pentose phosphate pathway: 117, 31
- Serotonin and melatonin biosynthesis: 114, 57
- Alanine, aspartate and glutamate metabolism: 97, 40
- Ether lipid metabolism: 92, 51
- Fatty acid elongation (even-chain): 90, 15
- Glutathione metabolism: 88, 33
- Fructose and mannose metabolism: 83, 37
- Vitamin D metabolism: 81, 10
- Glycosphingolipid biosynthesis-ganglio series: 81, 33
- Oxidative phosphorylation: 79, 114
- Blood group biosynthesis: 78, 17
- Beta oxidation of even-chain fatty acids (peroxisomal): 74, 9
- Biopterin metabolism: 73, 12
- Galactose metabolism: 67, 30
- O-glycan metabolism: 67, 33
- Amino sugar and nucleotide sugar metabolism: 66, 33
- Beta oxidation of odd-chain fatty acids (mitochondrial): 64, 12
- Metabolism of other amino acids: 61, 30
- Pantothenate and CoA biosynthesis: 60, 16
- Glycosylphosphatidylinositol (GPI)-anchor biosynthesis: 59, 29
- Pool reactions: 59, 20
- Beta oxidation of unsaturated fatty acids (n-9) (peroxisomal): 58, 9
- Bile acid recycling: 57, 17
- Aminoacyl-tRNA biosynthesis: 57, 57
- Beta oxidation of phytanic acid (peroxisomal): 56, 24
- Tryptophan metabolism: 52, 24
- Phosphatidylinositol phosphate metabolism: 52, 27
- Fatty acid elongation (odd-chain): 52, 15
- R group synthesis: 50, 0
- Beta oxidation of unsaturated fatty acids (n-9) (mitochondrial): 48, 15
- Cholesterol biosynthesis 1 (Bloch pathway): 48, 21
- Beta-alanine metabolism: 47, 21
- Fatty acid biosynthesis (even-chain): 47, 5
- Beta oxidation of poly-unsaturated fatty acids (mitochondrial): 47, 12
- Beta oxidation of di-unsaturated fatty acids (n-6) (mitochondrial): 45, 18
- Porphyrin metabolism: 41, 22
- Beta oxidation of unsaturated fatty acids (n-7) (mitochondrial): 40, 15
- Heparan sulfate degradation: 39, 13
- Fatty acid desaturation (even-chain): 38, 6
- Butanoate metabolism: 36, 22
- Glucocorticoid biosynthesis: 36, 8
- Pentose and glucuronate interconversions: 32, 14
- C5-branched dibasic acid metabolism: 30, 3
- Nitrogen metabolism: 30, 14
- Beta oxidation of di-unsaturated fatty acids (n-6) (peroxisomal): 30, 12
- Cholesterol biosynthesis 3 (Kandustch-Russell pathway): 30, 9
- Vitamin A metabolism: 29, 18
- Fatty acid biosynthesis (odd-chain): 29, 1
- Protein assembly: 26, 2
- Ascorbate and aldarate metabolism: 26, 9
- Carnitine shuttle (peroxisomal): 22, 7
- Sulfur metabolism: 21, 11
- Terpenoid backbone biosynthesis: 21, 15
- Triacylglycerol synthesis: 21, 34
- Vitamin B6 metabolism: 20, 8
- Beta oxidation of branched-chain fatty acids (mitochondrial): 19, 10
- Glycosphingolipid biosynthesis-globo series: 19, 15
- Riboflavin metabolism: 17, 13
- Vitamin B12 metabolism: 16, 2
- Artificial: 16, 0
- ROS detoxification: 14, 5
- Biotin metabolism: 14, 3
- Phenylalanine metabolism: 13, 3
- Dietary fiber binding: 12, 0
- Lipoic acid metabolism: 12, 4
- Beta oxidation of unsaturated fatty acids (n-7) (peroxisomal): 12, 9
- Ubiquinone synthesis: 10, 3
- Thiamine metabolism: 9, 6
- Metabolism of Other Amino Acids: 8, 5
- Artificial reactions: 7, 0
- Heme degradation: 6, 4
- Fatty acid desaturation (odd-chain): 6, 2
- Vitamin C metabolism: 5, 3
- CoA synthesis: 4, 2
- Heme synthesis: 4, 2
- Cholesterol biosynthesis 2: 4, 3
- Alkaloids Biosynthesis: 3, 0
- Urea cycle: 3, 1
- Triglycerides formation: 3, 0
- Hippurate metabolism: 2, 0
- Vitamin B2 metabolism: 2, 2
- Beta oxidation of odd-chain fatty acids (peroxisomal): 1, 0
- CoA catabolism: 1, 0
- Glutamate metabolism: 1, 0
- Exchange and demand reactions: 1, 0